One subsystem of blankName (saracardoso/Metabolic_Models), a genome-scale metabolic model of Homo sapiens: 73 reactions and 75 genes.

1. MAR04030, EC 2.7.4.6
   ADP + CTP ⇌ ATP + CDP  (mitochondria)
   Genes: NME1-NME2 or NME3 or NME4 or NME5 or NME7 or NME6 or NME1 or NME2
   Evidence: PMID 132087
   Rhea 25240, 25237; KEGG R00570; MetaNetX MNXR101936

2. MAR04670, EC 2.7.4.6
   ADP + dCTP → ATP + dCDP  (cytosol)
   Genes: NME1-NME2 or NME3 or NME4 or NME5 or NME7 or NME6 or NME1 or NME2
   Evidence: PMID 11768308, 2546816, 2832402
   Rhea 27681, 27678; KEGG R02326; MetaNetX MNXR101939 Closed in the default model.

3. MAR04512, EC 2.7.4.14
   ADP + dCDP ⇌ ATP + dCMP  (cytosol)
   Genes: CMPK1
   Evidence: PMID 10462544, 11912132
   Rhea 25097, 25094; KEGG R01665; MetaNetX MNXR97053

4. MAR04510, EC 3.1.3.5
   dCMP + H2O → deoxycytidine + Pi  (cytosol)
   Genes: ACP3 or NT5C2 or NT5C1A or NT5C3A or NT5C or NT5E or NT5C3B or RBAK or NT5C1B or NT5M or NT5C1B-RDH14
   Evidence: PMID 11690631, 17405878, 6284244, 7999131
   KEGG R01664; MetaNetX MNXR102033 Closed in the default model.

5. MAR04513, EC 2.7.1.74
   ATP + deoxycytidine → ADP + dCMP + H+  (cytosol)
   Genes: DCK
   Evidence: PMID 12036920, 1657002, 213049, 8399394, 9342341, 9593124
   KEGG R01666; MetaNetX MNXR95433

6. MAR04514, EC 3.5.4.14
   deoxycytidine + H2O → deoxyuridine + NH3  (cytosol)
   Genes: AICDA or CDA
   KEGG R02485; MetaNetX MNXR97207

7. MAR06623, EC 2.7.1.21
   deoxyuridine + dGTP → dGDP + dUMP + H+  (cytosol)
   Genes: TK1
   Evidence: PMID 11812127
   MetaNetX MNXR103518

8. MAR04642, EC 3.1.3.-
   dUMP + H2O → deoxyuridine + Pi  (cytosol)
   Genes: NT5C or NT5M
   KEGG R02102; MetaNetX MNXR102028 Closed in the default model.

9. MAR04644, EC 2.1.1.45
   5,10-methylene-THF + dUMP ⇌ dihydrofolate + dTMP  (cytosol)
   Genes: TYMS
   Evidence: PMID 15375535, 15992031, 34155, 3567221, 8621617
   Rhea 12107, 12104; KEGG R02101; MetaNetX MNXR104889

10. MAR04056, EC 3.1.3.5, 3.1.3.35
   dTMP + H2O → Pi + thymidine  (cytosol)
   Genes: ACP3 or NT5C2 or NT5C1A or NT5C3A or NT5C or NT5E or NT5C3B or RBAK or NT5C1B or NT5M or NT5C1B-RDH14
   Evidence: PMID 14235544, 15262124, 15990964
   Rhea 11081, 11080; KEGG R01569; MetaNetX MNXR102035 Closed in the default model.

11. MAR04485, EC 2.4.2.1, 2.4.2.4
   2-deoxy-D-ribose-1-phosphate + thymine ⇌ Pi + thymidine  (cytosol)
   Genes: TYMP or PNP
   Evidence: PMID 15262124, 15990964
   KEGG R01570; MetaNetX MNXR104887

12. MAR04637, EC 2.7.4.12, 2.7.4.9
   ADP + dTDP ⇌ ATP + dTMP  (cytosol)
   Genes: DTYMK
   Evidence: PMID 8845311
   Rhea 13520, 13517; KEGG R02094; MetaNetX MNXR97804

13. MAR04675, EC 2.7.4.6
   ATP + dUDP → ADP + dUTP  (mitochondria)
   Genes: NME1-NME2 or NME3 or NME4 or NME5 or NME7 or NME6 or NME1 or NME2
   Evidence: PMID 132087
   Rhea 28583, 28582; KEGG R02331; MetaNetX MNXR101938

14. MAR04643, EC 3.6.1.23, 3.6.1.19
   dUTP + H2O → dUMP + H+ + PPi  (mitochondria)
   Genes: ITPA or DUT
   Evidence: PMID 8631816
   Rhea 10249, 10248; KEGG R02100; MetaNetX MNXR97822

15. MAR06621, EC 1.17.4.1
   dUTP + H2O + oxidized thioredoxin ⇌ thioredoxin + UTP  (mitochondria)
   Genes: (RRM2B and TXN2 and RRM1 and RRM2) or (RRM2B and TXN and RRM1 and RRM2)
   Evidence: PMID 6997299, 8483833
   KEGG R02023

16. Ribonucleoside-Diphosphate Reductase, EC 1.17.4.1
   thioredoxin + UTP ⇌ dUTP + H2O + oxidized thioredoxin  (mitochondria)
   Evidence: PMID 6997299, 8483833

17. MAR06615, EC 2.7.4.6
   dADP + dTTP → dATP + dTDP  (mitochondria)
   Genes: NME1-NME2 or NME3 or NME4 or NME5 or NME7 or NME6 or NME1 or NME2
   Evidence: PMID 3026468
   MetaNetX MNXR103447 Closed in the default model.

18. MAR06612, EC 2.7.4.9
   dADP + dTDP ⇌ dATP + dTMP  (mitochondria)
   Genes: DTYMK
   Evidence: PMID 8024690
   MetaNetX MNXR103446

19. MAR04484, EC 3.1.3.5, 3.1.3.35
   dTMP + H2O → Pi + thymidine  (mitochondria)
   Genes: ACP3 or NT5C2 or NT5C1A or NT5C3A or NT5C or NT5E or NT5C3B or RBAK or NT5C1B or NT5M or NT5C1B-RDH14
   Evidence: PMID 14235544, 15262124, 15990964
   Rhea 11081, 11080; KEGG R01569; MetaNetX MNXR102035 Closed in the default model.

20. DTMP Kinase in Mitochondria
   ATP + dTMP → ADP + dTDP  (mitochondria)
   Genes: DTYMK
   Evidence: PMID 17403938
   Rhea 13518, 13517; MetaNetX MNXR97804

21. MAR06616, EC 2.7.4.6
   dADP + dTTP → dATP + dTDP  (nucleus)
   Genes: NME1-NME2 or NME3 or NME4 or NME5 or NME7 or NME6 or NME1 or NME2
   Evidence: PMID 3026468
   MetaNetX MNXR103447 Closed in the default model.

22. MAR03793, EC 2.6.1.40
   2-methyl-3-oxopropanoate + alanine → D-3-amino-isobutanoate + pyruvate  (mitochondria)
   Genes: AGXT2
   Evidence: PMID 5773299
   KEGG R02050; MetaNetX MNXR107287, MNXR97068 Closed in the default model.

23. MAR03931, EC 1.8.1.9
   H+ + NADPH + oxidized thioredoxin → NADP+ + thioredoxin  (cytosol)
   Genes: TXNRD2 or TXNRD3 or TXNRD1
   Evidence: PMID 10462449, 11060283, 15110392
   KEGG R02016; MetaNetX MNXR104766

24. MAR04008, EC 2.7.4.14, 2.7.4.4
   ADP + UDP ⇌ ATP + UMP  (cytosol)
   Genes: CMPK1
   Evidence: PMID 10462544, 11912132, 132087, 7581800, 8867780
   Rhea 24403, 24400; KEGG R00158; MetaNetX MNXR105118

25. MAR03970, EC 3.1.3.5
   H2O + UMP → Pi + uridine  (cytosol)
   Genes: NT5C2 or NT5C1A or NT5C3A or NT5C or NT5E or NT5C3B or NT5C1B or NT5M or NT5C1B-RDH14
   Rhea 29360, 29359; KEGG R00963; MetaNetX MNXR102032 Closed in the default model.

26. MAR03969, EC 2.7.1.48
   ITP + uridine → H+ + IDP + UMP  (cytosol)
   Genes: UCK1 or UCK2
   KEGG R00970; MetaNetX MNXR105164

27. MAR04579, EC 2.4.2.3
   Pi + uridine ⇌ ribose-1-phosphate + uracil  (cytosol)
   Genes: UPP2 or UPP1
   Evidence: PMID 8339277
   KEGG R01876; MetaNetX MNXR103377

28. MAR04343, EC 2.4.2.9
   PRPP + uracil → PPi + UMP  (cytosol)
   Genes: UPRT
   KEGG R00966

29. MAR05299, EC 2.7.1.48
   ATP + uridine → ADP + H+ + UMP  (cytosol)
   Genes: UCK1 or UCK2 or UCKL1
   Evidence: PMID 11306702, 9923963
   Rhea 16826, 16825; KEGG R00964; MetaNetX MNXR105162

30. MAR05352, EC 2.7.1.48
   dUTP + uridine → dUDP + H+ + UMP  (cytosol)
   Genes: UCK1 or UCK2 or UCKL1
   Evidence: PMID 11306702, 11494055, 64250, 9923963
   KEGG R02332; MetaNetX MNXR97823

31. MAR04673, EC 2.7.4.6
   ADP + dUTP ⇌ ATP + dUDP  (cytosol)
   Genes: NME1-NME2 or NME3 or NME4 or NME5 or NME7 or NME6 or NME1 or NME2
   Evidence: PMID 132087
   Rhea 28585, 28582; KEGG R02331; MetaNetX MNXR101938

32. MAR04034, EC 6.3.5.5
   2 ATP + glutamine + H2O + HCO3- → 2 ADP + carbamoyl-phosphate + glutamate + 2 H+ + Pi  (cytosol)
   Genes: CAD
   Evidence: PMID 2472341, 29209, 8089153
   KEGG R00575; MetaNetX MNXR96485

33. MAR04036, EC 4.1.1.23
   H+ + orotidine-5-phosphate → CO2 + UMP  (cytosol)
   Genes: UMPS
   Evidence: PMID 856170, 8631878, 9042911
   KEGG R00965; MetaNetX MNXR102190 Closed in the default model.

34. MAR04059, EC 3.6.1.5, 3.6.1.6
   H2O + UDP → H+ + Pi + UMP  (endoplasmic reticulum)
   Genes: ENTPD2 or ENTPD1 or ENTPD3 or CANT1 or ENTPD5 or ENTPD8 or ENTPD4 or ENTPD6
   Evidence: PMID 10858452
   Rhea 64877, 64876; KEGG R00155; MetaNetX MNXR101931

35. MAR04060, EC 3.6.1.5, 3.6.1.6
   H2O + UDP → H+ + Pi + UMP  (extracellular)
   Genes: ENTPD2 or ENTPD1 or ENTPD3 or CANT1 or ENTPD5 or ENTPD8 or ENTPD4 or ENTPD6
   Evidence: PMID 10858452
   Rhea 64877, 64876; KEGG R00155; MetaNetX MNXR101931 Closed in the default model.

36. MAR04127, EC 3.6.1.8, 3.6.1.9, 3.6.1.45
   H2O + UDP-glucose → glucose-1-phosphate + 2 H+ + UMP  (cytosol)
   Genes: ENPP3 or NUDT14 or ENPP1
   Evidence: PMID 11579996, 11946484, 12429023, 12846830, 1315502, 2822037, 2848456, 3001038, 4403504, 7532398, 7860751, 8001561
   KEGG R00287; MetaNetX MNXR105070 Closed in the default model.

37. MAR04177, EC 3.1.3.5
   CMP + H2O → cytidine + Pi  (cytosol)
   Genes: ACP3 or NT5C2 or NT5C1A or NT5C3A or NT5C or NT5E or NT5C3B or RBAK or NT5C1B or NT5M or NT5C1B-RDH14
   Evidence: PMID 7479738
   Rhea 29368, 29367; KEGG R00511; MetaNetX MNXR102034 Closed in the default model.

38. MAR04182, EC 2.7.1.-
   cytidine + GTP → CMP + GDP + H+  (cytosol)
   Genes: FAM20B or FN3KRP or NOL9 or FN3K or FGGY
   Rhea 28163, 28162; KEGG R00517 Closed in the default model.

39. MAR04580, EC 3.5.4.5
   cytidine + H2O → NH3 + uridine  (cytosol)
   Genes: AICDA or CDA or APOBEC4
   Evidence: PMID 17066440, 17560270, 17640070, 17672864, 18306229
   KEGG R01878; MetaNetX MNXR97039

40. MAR04676, EC 2.7.1.48
   cytidine + dUTP → CMP + dUDP + H+  (cytosol)
   Genes: UCK1 or UCK2 or UCKL1
   Evidence: PMID 11306702, 9923963
   KEGG R02372; MetaNetX MNXR97821

41. MAR04179, EC 3.1.3.5
   CMP + H2O → cytidine + Pi  (extracellular)
   Genes: ACP3 or NT5C2 or NT5C1A or NT5C3A or NT5C or NT5E or NT5C3B or RBAK or NT5C1B or NT5M or NT5C1B-RDH14
   Evidence: PMID 7479738
   Rhea 29368, 29367; KEGG R00511; MetaNetX MNXR102034 Closed in the default model.

42. MAR04192, EC 3.6.1.5
   CTP + H2O → CDP + H+ + Pi  (extracellular)
   Genes: ENTPD1 or ENTPD3 or ENTPD8
   Evidence: PMID 15652174, 16752921, 17095758
   Rhea 29388, 29387; KEGG R00569; MetaNetX MNXR102045

43. MAR04183, EC 3.6.1.5
   CDP + H2O → CMP + H+ + Pi  (extracellular)
   Genes: ENTPD1 or ENTPD3 or ENTPD8
   Evidence: PMID 15652174, 16752921, 17095758
   Rhea 64881, 64880; KEGG R00514; MetaNetX MNXR96559 Closed in the default model.

44. MAR04210, EC 2.7.1.40
   H+ + PEP + UDP → pyruvate + UTP  (cytosol)
   Genes: PKM or PKLR
   Evidence: PMID 1009117, 7154942
   Rhea 56950, 56948; KEGG R00659; MetaNetX MNXR103372

45. MAR06627, EC 2.7.1.40
   dTDP + H+ + PEP ⇌ dTTP + pyruvate  (cytosol)
   Genes: PKM or PKLR
   Evidence: PMID 8967971, 10585400

46. MAR06614, EC 2.7.4.6
   dADP + dTTP → dATP + dTDP  (cytosol)
   Genes: NME1-NME2 or NME3 or NME4 or NME5 or NME7 or NME6 or NME1 or NME2
   Evidence: PMID 3026468
   MetaNetX MNXR103447 Closed in the default model.

47. MAR04635, EC 2.7.4.6
   ADP + dTTP → ATP + dTDP  (cytosol)
   Genes: NME1-NME2 or NME3 or NME4 or NME5 or NME7 or NME6 or NME1 or NME2
   Evidence: PMID 132087
   Rhea 27685, 27682; KEGG R02093; MetaNetX MNXR101937 Closed in the default model.

48. MAR04006, EC 2.7.4.6
   ADP + UTP → ATP + UDP  (cytosol)
   Genes: NME1-NME2 or NME3 or NME4 or NME5 or NME7 or NME6 or NME1 or NME2
   Evidence: PMID 132087
   Rhea 25101, 25098; KEGG R00156; MetaNetX MNXR101935 Closed in the default model.

49. MAR04032, EC 6.3.4.2
   ATP + NH3 + UTP → ADP + CTP + H+ + Pi  (cytosol)
   Genes: CTPS2 or CTPS1
   Evidence: PMID 10064135, 7695960, 8365402, 932036
   KEGG R00571; MetaNetX MNXR96944

50. MAR04028, EC 2.7.4.6
   ADP + CTP → ATP + CDP  (cytosol)
   Genes: NME1-NME2 or NME3 or NME4 or NME5 or NME7 or NME6 or NME1 or NME2
   Evidence: PMID 132087
   Rhea 25240, 25237; KEGG R00570; MetaNetX MNXR101936 Closed in the default model.

51. MAR04194, EC 6.3.4.2
   ATP + glutamine + H2O + UTP → ADP + CTP + glutamate + 2 H+ + Pi  (cytosol)
   Genes: CTPS2 or CTPS1
   Evidence: PMID 16820675, 932036
   KEGG R00573; MetaNetX MNXR96945

52. MAR04211, EC 3.6.1.19
   H2O + UTP → H+ + PPi + UMP  (extracellular)
   Genes: ITPA
   Evidence: PMID 15652174, 16752921, 17095758
   Rhea 29396, 29395; KEGG R00662; MetaNetX MNXR102055

53. MAR04345, EC 1.3.1.2
   5,6-Dihydrouracil + NADP+ → H+ + NADPH + uracil  (cytosol)
   Genes: DPYD
   Evidence: PMID 15450176, 8429016
   Rhea 18096, 18093; KEGG R00978; MetaNetX MNXR97814 Closed in the default model.

54. MAR04346, EC 3.5.2.2
   5,6-Dihydrouracil + H2O → 3-ureidopropionate + H+  (cytosol)
   Genes: DPYSL2 or DPYSL3 or DPYS
   Evidence: PMID 2827580
   KEGG R02269; MetaNetX MNXR97432 Closed in the default model.

55. MAR04470, EC 1.3.1.2
   H+ + NADH + thymine → dihydrothymine + NAD+  (cytosol)
   Genes: DPYD
   Evidence: PMID 1260500, 8615641
   KEGG R01414; MetaNetX MNXR105323 Closed in the default model.

56. MAR04736, EC 3.5.2.2
   dihydrothymine + H2O → 3-ureidoisobutyrate + H+  (cytosol)
   Genes: DPYS
   Evidence: PMID 17065093
   KEGG R03055; MetaNetX MNXR107917, MNXR97433 Closed in the default model.

57. MAR04819, EC 3.5.1.6
   3-ureidoisobutyrate + H+ + H2O → CO2 + D-3-amino-isobutanoate + NH3  (cytosol)
   Genes: UPB1
   Evidence: PMID 10542323, 3678231
   KEGG R04666; MetaNetX MNXR109033, MNXR96346 Closed in the default model.

58. Beta-Ureidopropionase (D-3-Amino-Isobutanoate Forming), EC 3.5.1.6
   3-ureidoisobutyrate + 2 H+ + H2O → CO2 + D-3-amino-isobutanoate + NH4+  (cytosol)
   Genes: UPB1
   Evidence: PMID 11508704, 5773299
   MetaNetX MNXR96346 Closed in the default model.

59. MAR04471, EC 1.3.1.2
   H+ + NADH + thymine → dihydrothymine + NAD+  (mitochondria)
   Genes: DPYD
   Evidence: PMID 1260500, 8615641
   KEGG R01414; MetaNetX MNXR105323 Closed in the default model.

60. MAR04472, EC 1.3.1.2
   H+ + NADPH + thymine → dihydrothymine + NADP+  (cytosol)
   Genes: DPYD
   Evidence: PMID 15450176
   KEGG R01415; MetaNetX MNXR106979, MNXR97815 Closed in the default model.

61. MAR04577, EC 2.4.2.10
   orotidine-5-phosphate + PPi → orotate + PRPP  (cytosol)
   Genes: UMPS
   Evidence: PMID 6338005
   KEGG R01870; MetaNetX MNXR102231 Closed in the default model.

62. MAR04575, EC 1.3.5.2, 1.3.1.14
   (S)-dihydroorotate [cytosol] + ubiquinone [mitochondria] ⇌ orotate [cytosol] + ubiquinol [mitochondria]
   Genes: DHODH
   Evidence: PMID 184741, 199900, 216313, 2540819, 3733756, 6186531, 7196415, 8925840, 9179295
   KEGG R01869; MetaNetX MNXR97423, MNXR97424

63. MAR04608, EC 3.5.2.3
   (S)-dihydroorotate + H2O ⇌ H+ + N-carbamoyl-L-aspartate  (cytosol)
   Genes: CAD
   Evidence: PMID 2903106, 4831620
   Rhea 24299, 24296; KEGG R01993; MetaNetX MNXR97428

64. MAR04050, EC 2.1.3.2
   H+ + N-carbamoyl-L-aspartate + Pi → aspartate + carbamoyl-phosphate  (cytosol)
   Genes: CAD
   Evidence: PMID 13319326, 29209
   KEGG R01397; MetaNetX MNXR96080 Closed in the default model.

65. MAR04672, EC 3.5.4.13
   dCTP + H2O → dUTP + NH3  (cytosol)
   KEGG R02325 Closed in the default model.

66. DUTP Diphosphatase
   dUTP + H2O → dUMP + H+ + PPi  (cytosol)
   Rhea 10249, 10248; MetaNetX MNXR97822 Closed in the default model.

67. MAR06622, EC 1.17.4.1
   thioredoxin + UTP → dUTP + H2O + oxidized thioredoxin  (nucleus)
   Genes: (RRM2B and TXN2 and RRM1 and RRM2) or (RRM2B and TXN and RRM1 and RRM2)
   Evidence: PMID 6997299, 8483833
   KEGG R02023

68. MAR06624, EC 2.7.1.21
   deoxyuridine + dGTP → dGDP + dUMP + H+  (mitochondria)
   Genes: TK2
   Evidence: PMID 11812127
   MetaNetX MNXR103518 Closed in the default model.

69. MAR08072
   2-deoxy-D-ribose-1-phosphate + H2O → deoxyribose + Pi  (cytosol)
   MetaNetX MNXR94795 Closed in the default model.

70. MAR08637
   cytosine + H2O → NH3 + uracil  (cytosol)
   KEGG R00974; MetaNetX MNXR96928

71. 2-Deoxyguanosine 5-Triphosphate Pyrophosphohydrolase, EC 3.6.1.19
   H2O + dGTP ⇌ H+ + PPi + dGMP  (extracellular)
   Genes: ITPA
   Evidence: PMID 15652174, 16752921, 17095758
   Rhea 28365, 28362; MetaNetX MNXR102049

72. DTTP Nucleotidohydrolase, EC 3.6.1.39
   H2O + dTTP → H+ + Pi + dTDP  (extracellular)
   Genes: ENTPD1 or ENTPD3 or ENTPD8
   Evidence: PMID 1320895, 6097526, 6297538
   Rhea 19016, 19013; MetaNetX MNXR102048 Closed in the default model.

73. DTDP Diphosphohydrolase, EC 3.6.1.5
   H2O + dTDP → H+ + Pi + dTMP  (extracellular)
   Genes: ENTPD1 or ENTPD3 or ENTPD8
   Evidence: PMID 15652174, 16752921, 17095758
   Rhea 64963, 64960; MetaNetX MNXR97807 Closed in the default model.

Genes: NME1-NME2, NME3, NME4, NME5, NME7, NME6, NME1, NME2, AGXT2, TXNRD2, TXNRD3, TXNRD1, UCK1, UCK2, NT5C2, NT5C1A, NT5C3A, NT5C, NT5E, NT5C3B, NT5C1B, NT5M, NT5C1B-RDH14, CMPK1, CTPS2, CTPS1, CAD, UMPS, ACP3, RBAK, ENTPD2, ENTPD1, ENTPD3, CANT1, ENTPD5, ENTPD8, ENTPD4, ENTPD6, ENPP3, NUDT14, ENPP1, FAM20B, FN3KRP, NOL9, FN3K, FGGY, PKM, PKLR, ITPA, UPRT, DPYD, DPYSL2, DPYSL3, DPYS, TYMP, PNP, DCK, AICDA, CDA, UPP2, UPP1, APOBEC4, DHODH, DTYMK, DUT, TYMS, UCKL1, UPB1, RRM2B, TXN2, RRM1, RRM2, TXN, TK1, TK2

Subsystem: Pyrimidine metabolism